Path2Models BMID000000140840: Starch and sucrose metabolism
Organism: Helicobacter pylori (strain G27)
6 reactions and 6 genes.
The model assigns no subsystems; reactions are grouped by the KEGG pathway of their KEGG reaction, so a group may be only a fragment of its pathway. Arrows are two-way because the pipeline did not curate directions.

reaction | equation | compartment | EC | gene rule | PMID
MNXR35757_i: alpha-D-Glucose 6-phosphate ketol-isomerase | beta-D-fructofuranose 6-phosphate(2-) ⇌ alpha-D-glucose 6-phosphate(2-) | intracellular | 5.3.1.9 | HPG27_1110 or MetaCyc_GC38_1141_MONOMER | -
MNXR34277_i: alpha-D-Glucose 1-phosphate 1,6-phosphomutase | alpha-D-glucose 6-phosphate(2-) ⇌ alpha-D-glucose 1-phosphate(2-) | intracellular | 5.4.2.10, 5.4.2.2, 5.4.2.5, 5.4.2.6, 5.4.2.8 | HPG27_1220 | -
MNXR37123_i: UTP:alpha-D-glucose-1-phosphate uridylyltransferase | H(+) + diphosphate(3-) + UDP-D-glucose(2-) ⇌ H(+) + UTP (3-) + alpha-D-glucose 1-phosphate(2-) | intracellular | 2.7.7.9 | HPG27_608 or MetaCyc_GC38_620_MONOMER | -
MNXR14890_i: ATP:alpha-D-glucose 6-phosphotransferase | H(+) + alpha-D-glucose 6-phosphate(2-) + ADP ⇌ ATP + alpha-D-glucose | intracellular | 2.7.1.1, 2.7.1.2 | HPG27_1044 | -
MNXR14892_i: alpha-D-Glucose 6-phosphate phosphohydrolase | H2O + alpha-D-glucose 6-phosphate(2-) ⇌ phosphate + alpha-D-glucose | intracellular | 3.1.3.9 | HPG27_1044 | -
MNXR24865_i: UDP-glucose:NAD+ 6-oxidoreductase | H2O + UDP-D-glucose(2-) + 2 NAD(+) ⇌ 3 H(+) + 2 NADH(2-) + UDP-alpha-D-glucuronate(3-) | intracellular | 1.1.1.22 | - | -

Genes: HPG27_1110, MetaCyc_GC38_1141_MONOMER, HPG27_1220, HPG27_1044, HPG27_608, MetaCyc_GC38_620_MONOMER